SOB reactions in Helicobacter pylori 26695
Subsystem of Helicobacter_pylori_26695_SEED_model (dengxiao01/model_contorl), a genome-scale metabolic model of Helicobacter pylori 26695. It holds 1 reaction.
The model file names no subsystems; reactions are grouped by the subsystem or pathway that their identifiers have in BiGG, VMH, KEGG or MetaCyc, so a group may be only a fragment of its pathway.

Boundary reactions, extracellular region, both ways: butanoate.